One subsystem of SRR9206348.asm1 (Gibbons-Lab/2021_microbiome_course_data), a genome-scale metabolic model of an organism or community that the file does not name: 3 reactions and 5 genes.
The model file names no subsystems; reactions are grouped by the subsystem or pathway that their identifiers have in BiGG, VMH, KEGG or MetaCyc, so a group may be only a fragment of its pathway.

- 7,8-Dihydrofolate + H+ + NADH -> NAD+ + 5,6,7,8-Tetrahydrofolate in the cytosol. Dihydrofolate reductase (NAD+) (EC 1.5.1.3), encoded by k141_43_100 or k141_43_101.
- S Aminomethyldihydrolipoylprotein CH6NS2X + 5,6,7,8-Tetrahydrofolate -> Dihydrolipolprotein H2S2X + 5,10-Methylenetetrahydrofolate + Ammonium in the cytosol. Glycine cleavage complex (EC 2.1.2.10), encoded by k141_41_211 or k141_43_175.
- N1-(5-Phospho-D-ribosyl)glycinamide + H2O + 5,10-Methenyltetrahydrofolate -> N2-Formyl-N1-(5-phospho-D-ribosyl)glycinamide + 2 H+ + 5,6,7,8-Tetrahydrofolate in the cytosol. FGFT_1, encoded by k141_18_16.

Subsystem: One carbon pool by folate